Galactose metabolism in Haemophilus influenzae (strain R2866)
Subsystem of Path2Models BMID000000142596, a genome-scale metabolic model of Haemophilus influenzae (strain R2866). It holds 9 reactions and 5 genes.
The model assigns no subsystems; reactions are grouped by the KEGG pathway of their KEGG reaction, so a group may be only a fragment of its pathway. Arrows are two-way because the pipeline did not curate directions.

reaction | equation | compartment | EC | gene rule | PMID
UTP:alpha-D-glucose-1-phosphate uridylyltransferase | H(+) + diphosphate(3-) + UDP-D-glucose(2-) ⇌ H(+) + UTP (3-) + alpha-D-glucose 1-phosphate(2-) | intracellular | 2.7.7.9 | R2866_1581 | -
UDP-glucose:alpha-D-galactose-1-phosphate uridylyltransferase | alpha-D-galactose 1-phosphate(2-) + UDP-D-glucose(2-) ⇌ alpha-D-glucose 1-phosphate(2-) + UDP-alpha-D-galactose | intracellular | 2.7.7.12 | R2866_1573 | -
UDP-glucose 4-epimerase | UDP-D-glucose(2-) ⇌ UDP-alpha-D-galactose | intracellular | 5.1.3.2 | R2866_0222 | -
UTP:alpha-D-galactose-1-phosphate uridylyltransferase | H(+) + diphosphate(3-) + UDP-alpha-D-galactose ⇌ H(+) + UTP (3-) + alpha-D-galactose 1-phosphate(2-) | intracellular | 2.7.7.10 | R2866_1573 | -
ATP:D-galactose 1-phosphotransferase | H(+) + alpha-D-galactose 1-phosphate(2-) + ADP ⇌ ATP + D-galactopyranose | intracellular | 2.7.1.6 | R2866_1574 | -
UTP:D-Tagatose 6-phosphate 1-phosphotransferase | 2 H(+) + D-tagatose 1,6-bisphosphate + UDP ⇌ UTP (3-) + D-tagatofuranose 6-phosphate(2-) | intracellular | 2.7.1.11 | R2866_1401 | -
ATP:D-tagatose-6-phosphate 1-phosphotransferase | H(+) + D-tagatose 1,6-bisphosphate + ADP ⇌ ATP + D-tagatofuranose 6-phosphate(2-) | intracellular | 2.7.1.11, 2.7.1.144, 2.7.1.145, 2.7.1.56 | R2866_1401 | -
CTP:D-Tagatose 6-phosphate 1-phosphotransferase | 2 H(+) + D-tagatose 1,6-bisphosphate + CDP ⇌ CTP(3-) + D-tagatofuranose 6-phosphate(2-) | intracellular | 2.7.1.11 | R2866_1401 | -
ITP:D-Tagatose 6-phosphate 1-phosphotransferase | 2 H(+) + D-tagatose 1,6-bisphosphate + IDP ⇌ ITP(3-) + D-tagatofuranose 6-phosphate(2-) | intracellular | 2.7.1.11 | R2866_1401 | -

Genes: R2866_1581, R2866_1401, R2866_0222, R2866_1573, R2866_1574